Cardiolipin Biosynthesis CL(8:0/15:0/15:0/25:0) (SMP0677767)

Organism: Rattus norvegicus
Category: Metabolite Pathway / Metabolic
Propagated by homology from SMP0231657

Summary:
Cardiolipin (CL) is an important component of the inner mitochondrial membrane where it constitutes about 20% of the total lipid composition. It is essential for the optimal function of numerous enzymes that are involved in mitochondrial energy metabolism (Wikipedia). Cardiolipin biosynthesis occurs mainly in the mitochondria, but there also exists an alternative synthesis route for CDP-diacylglycerol that takes place in the endoplasmic reticulum. This second route may supplement this pathway. All membrane-localized enzymes are coloured dark green in the image. First, dihydroxyacetone phosphate (or glycerone phosphate) from glycolysis is used by the cytosolic enzyme glycerol-3-phosphate dehydrogenase [NAD(+)] to synthesize sn-glycerol 3-phosphate. Second, the mitochondrial outer membrane enzyme glycerol-3-phosphate acyltransferase esterifies an acyl-group to the sn-1 position of sn-glycerol 3-phosphate to form 1-acyl-sn-glycerol 3-phosphate (lysophosphatidic acid or LPA). Third, the enzyme 1-acyl-sn-glycerol-3-phosphate acyltransferase converts LPA into phosphatidic acid (PA or 1,2-diacyl-sn-glycerol 3-phosphate) by esterifying an acyl-group to the sn-2 position of the glycerol backbone. PA is then transferred to the inner mitochondrial membrane to continue cardiolipin synthesis. Fourth, magnesium-dependent phosphatidate cytidylyltransferase catalyzes the conversion of PA into CDP-diacylglycerol. Fifth, CDP-diacylglycerol--glycerol-3-phosphate 3-phosphatidyltransferase synthesizes phosphatidylglycerophosphate (PGP). Sixth, phosphatidylglycerophosphatase and protein-tyrosine phosphatase dephosphorylates PGP to form phosphatidylglycerol (PG). Last, cardiolipin synthase catalyzes the synthesis of cardiolipin by transferring a phosphatidyl group from a second CDP-diacylglycerol to PG. It requires a divalent metal cation cofactor.

References:
PMID 15057822, PMID 22673903, PMID 15489334, PMID 15632090